Lactobacillus helveticus CIRM-BIA 101 (Tjmoutinho/Lactobacillus): Drug metabolism - cytochrome P450
Organism: Lactobacillus helveticus
3 reactions and 1 gene.
The model file names no subsystems; reactions are grouped by the subsystem or pathway that their identifiers have in BiGG, VMH, KEGG or MetaCyc, so a group may be only a fragment of its pathway.

1. 4-hydroxy-5-phenyltetrahydro-1,3-oxazin-2-one:NAD+ oxidoreductase, EC 1.1.1.1
   NAD + 4-Hydroxy-5-phenyltetrahydro-1,3-oxazin-2-one <-> NADH + H+ + 5-Phenyl-1,3-oxazinane-2,4-dione  (cytosol)
   Genes: 1226336_._3_._peg_._1889

2. alcophosphamide:NAD+ oxidoreductase, EC 1.1.1.1
   NADH + H+ + Aldophosphamide <-> NAD + Alcophosphamide  (cytosol)
   Genes: 1226336_._3_._peg_._1889

3. 2-phenyl-1,3-propanediol monocarbamate:NAD+ oxidoreductase, EC 1.1.1.1
   NAD + 2-Phenyl-1,3-propanediol monocarbamate <-> NADH + H+ + 3-Carbamoyl-2-phenylpropionaldehyde  (cytosol)
   Genes: 1226336_._3_._peg_._1889